# Fatty acid metabolism - Jatropha curcas (Barbados nut)
KEGG pathway jcu01212
Organism: Jatropha curcas (Barbados nut) (Eukaryotes > Plants > Eudicots > Spurge family)
Genes are placed on KEGG's reference pathway by orthology. The organism may not use every step.
Class: Pathway map

[Fatty acid biosynthesis, elongation (module M00083, complete in this genome)]
1) Acetyl-[acyl-carrier protein] + Malonyl-[acyl-carrier protein] => Acetoacetyl-[acp]. Acetyl-[acyl-carrier protein] + Malonyl-[acyl-carrier protein] <=> Acetoacetyl-[acp] + CO2 + Acyl-carrier protein (R04355, EC 2.3.1.179). Catalysed by 3-oxoacyl-[acyl-carrier-protein] synthase II: KASI (105633975), FAB1 (105638018), 105640881, 105645646.
2) Acetoacetyl-[acp] => (3R)-3-Hydroxybutanoyl-[acyl-carrier protein]. (3R)-3-Hydroxybutanoyl-[acyl-carrier protein] + NADP+ <=> Acetoacetyl-[acp] + NADPH + H+ (R04533, EC 1.1.1.100). Catalysed by 3-oxoacyl-[acyl-carrier protein] reductase: 105632642, 105632643, 105640730, 105644771, 105650403.
3) (3R)-3-Hydroxybutanoyl-[acyl-carrier protein] => But-2-enoyl-[acyl-carrier protein]. (3R)-3-Hydroxybutanoyl-[acyl-carrier protein] <=> But-2-enoyl-[acyl-carrier protein] + H2O (R04428, EC 4.2.1.59). Catalysed by 3-hydroxyacyl-[acyl-carrier-protein] dehydratase: 105645386.
4) But-2-enoyl-[acyl-carrier protein] => Butyryl-[acp]. Butyryl-[acp] + NAD+ <=> But-2-enoyl-[acyl-carrier protein] + NADH + H+ (R04429, EC 1.3.1.9). Catalysed by enoyl-[acyl-carrier protein] reductase I: 105634472, 105646511. Alternatively: Butyryl-[acp] + NADP+ <=> But-2-enoyl-[acyl-carrier protein] + NADPH + H+ (R04430, EC 1.3.1.10, 1.3.1.-). Catalysed by enoyl-[acyl-carrier protein] reductase I: 105634472, 105646511; mitochondrial enoyl-[acyl-carrier protein] reductase / trans-2-enoyl-CoA reductase: 105628169.
5) Butyryl-[acp] + Malonyl-[acyl-carrier protein] => 3-Oxohexanoyl-[acp]. Butyryl-[acp] + Malonyl-[acyl-carrier protein] <=> 3-Oxohexanoyl-[acp] + CO2 + Acyl-carrier protein (R04952, EC 2.3.1.179). Catalysed by 3-oxoacyl-[acyl-carrier-protein] synthase II: KASI, FAB1, 105640881, 105645646.
6) 3-Oxohexanoyl-[acp] => (3R)-3-Hydroxyhexanoyl-[acyl-carrier protein]. (3R)-3-Hydroxyhexanoyl-[acyl-carrier protein] + NADP+ <=> 3-Oxohexanoyl-[acp] + NADPH + H+ (R04953, EC 1.1.1.100). Catalysed by 3-oxoacyl-[acyl-carrier protein] reductase: 105632642, 105632643, 105640730, 105644771, 105650403.
7) (3R)-3-Hydroxyhexanoyl-[acyl-carrier protein] => trans-Hex-2-enoyl-[acp]. (3R)-3-Hydroxyhexanoyl-[acyl-carrier protein] <=> trans-Hex-2-enoyl-[acp] + H2O (R04954, EC 4.2.1.59). Catalysed by 3-hydroxyacyl-[acyl-carrier-protein] dehydratase: 105645386.
8) trans-Hex-2-enoyl-[acp] => Hexanoyl-[acp]. Hexanoyl-[acp] + NAD+ <=> trans-Hex-2-enoyl-[acp] + NADH + H+ (R04955, EC 1.3.1.9). Catalysed by enoyl-[acyl-carrier protein] reductase I: 105634472, 105646511. Alternatively: Hexanoyl-[acp] + NADP+ <=> trans-Hex-2-enoyl-[acp] + NADPH + H+ (R04956, EC 1.3.1.10, 1.3.1.-). Catalysed by enoyl-[acyl-carrier protein] reductase I: 105634472, 105646511; mitochondrial enoyl-[acyl-carrier protein] reductase / trans-2-enoyl-CoA reductase: 105628169.
9) Hexanoyl-[acp] + Malonyl-[acyl-carrier protein] => 3-Oxooctanoyl-[acp]. Hexanoyl-[acp] + Malonyl-[acyl-carrier protein] <=> 3-Oxooctanoyl-[acp] + CO2 + Acyl-carrier protein (R04957, EC 2.3.1.179). Catalysed by 3-oxoacyl-[acyl-carrier-protein] synthase II: KASI, FAB1, 105640881, 105645646.
10) 3-Oxooctanoyl-[acp] => (3R)-3-Hydroxyoctanoyl-[acyl-carrier protein]. (3R)-3-Hydroxyoctanoyl-[acyl-carrier protein] + NADP+ <=> 3-Oxooctanoyl-[acp] + NADPH + H+ (R04536, EC 1.1.1.100). Catalysed by 3-oxoacyl-[acyl-carrier protein] reductase: 105632642, 105632643, 105640730, 105644771, 105650403.
11) (3R)-3-Hydroxyoctanoyl-[acyl-carrier protein] => trans-Oct-2-enoyl-[acp]. (3R)-3-Hydroxyoctanoyl-[acyl-carrier protein] <=> trans-Oct-2-enoyl-[acp] + H2O (R04537, EC 4.2.1.59). Catalysed by 3-hydroxyacyl-[acyl-carrier-protein] dehydratase: 105645386.
12) trans-Oct-2-enoyl-[acp] => Octanoyl-[acp]. Octanoyl-[acp] + NAD+ <=> trans-Oct-2-enoyl-[acp] + NADH + H+ (R04958, EC 1.3.1.9). Catalysed by enoyl-[acyl-carrier protein] reductase I: 105634472, 105646511. Alternatively: Octanoyl-[acp] + NADP+ <=> trans-Oct-2-enoyl-[acp] + NADPH + H+ (R04959, EC 1.3.1.10, 1.3.1.-). Catalysed by enoyl-[acyl-carrier protein] reductase I: 105634472, 105646511; mitochondrial enoyl-[acyl-carrier protein] reductase / trans-2-enoyl-CoA reductase: 105628169.
13) Octanoyl-[acp] + Malonyl-[acyl-carrier protein] => 3-Oxodecanoyl-[acp]. Octanoyl-[acp] + Malonyl-[acyl-carrier protein] <=> 3-Oxodecanoyl-[acp] + CO2 + Acyl-carrier protein (R04960, EC 2.3.1.179). Catalysed by 3-oxoacyl-[acyl-carrier-protein] synthase II: KASI, FAB1, 105640881, 105645646.
14) 3-Oxodecanoyl-[acp] => (3R)-3-Hydroxydecanoyl-[acyl-carrier protein]. (3R)-3-Hydroxydecanoyl-[acyl-carrier protein] + NADP+ <=> 3-Oxodecanoyl-[acp] + NADPH (R04534, EC 1.1.1.100). Catalysed by 3-oxoacyl-[acyl-carrier protein] reductase: 105632642, 105632643, 105640730, 105644771, 105650403.
15) (3R)-3-Hydroxydecanoyl-[acyl-carrier protein] => trans-Dec-2-enoyl-[acp]. (3R)-3-Hydroxydecanoyl-[acyl-carrier protein] <=> trans-Dec-2-enoyl-[acp] + H2O (R04535, EC 4.2.1.59). Catalysed by 3-hydroxyacyl-[acyl-carrier-protein] dehydratase: 105645386.
16) trans-Dec-2-enoyl-[acp] => Decanoyl-[acp]. Decanoyl-[acp] + NAD+ <=> trans-Dec-2-enoyl-[acp] + NADH + H+ (R04961, EC 1.3.1.9). Catalysed by enoyl-[acyl-carrier protein] reductase I: 105634472, 105646511. Alternatively: Decanoyl-[acp] + NADP+ <=> trans-Dec-2-enoyl-[acp] + NADPH + H+ (R04962, EC 1.3.1.10, 1.3.1.-). Catalysed by enoyl-[acyl-carrier protein] reductase I: 105634472, 105646511; mitochondrial enoyl-[acyl-carrier protein] reductase / trans-2-enoyl-CoA reductase: 105628169.
17) Decanoyl-[acp] + Malonyl-[acyl-carrier protein] => 3-Oxododecanoyl-[acp]. Decanoyl-[acp] + Malonyl-[acyl-carrier protein] <=> 3-Oxododecanoyl-[acp] + CO2 + Acyl-carrier protein (R04963, EC 2.3.1.179). Catalysed by 3-oxoacyl-[acyl-carrier-protein] synthase II: KASI, FAB1, 105640881, 105645646.
18) 3-Oxododecanoyl-[acp] => (3R)-3-Hydroxydodecanoyl-[acyl-carrier protein]. (3R)-3-Hydroxydodecanoyl-[acyl-carrier protein] + NADP+ <=> 3-Oxododecanoyl-[acp] + NADPH + H+ (R04964, EC 1.1.1.100). Catalysed by 3-oxoacyl-[acyl-carrier protein] reductase: 105632642, 105632643, 105640730, 105644771, 105650403.
19) (3R)-3-Hydroxydodecanoyl-[acyl-carrier protein] => trans-Dodec-2-enoyl-[acp]. (3R)-3-Hydroxydodecanoyl-[acyl-carrier protein] <=> trans-Dodec-2-enoyl-[acp] + H2O (R04965, EC 4.2.1.59). Catalysed by 3-hydroxyacyl-[acyl-carrier-protein] dehydratase: 105645386.
20) trans-Dodec-2-enoyl-[acp] => Dodecanoyl-[acyl-carrier protein]. Dodecanoyl-[acyl-carrier protein] + NAD+ <=> trans-Dodec-2-enoyl-[acp] + NADH + H+ (R04724, EC 1.3.1.9). Catalysed by enoyl-[acyl-carrier protein] reductase I: 105634472, 105646511. Alternatively: Dodecanoyl-[acyl-carrier protein] + NADP+ <=> trans-Dodec-2-enoyl-[acp] + NADPH + H+ (R04725, EC 1.3.1.10, 1.3.1.-). Catalysed by enoyl-[acyl-carrier protein] reductase I: 105634472, 105646511; mitochondrial enoyl-[acyl-carrier protein] reductase / trans-2-enoyl-CoA reductase: 105628169.
21) Dodecanoyl-[acyl-carrier protein] + Malonyl-[acyl-carrier protein] => 3-Oxotetradecanoyl-[acp]. Dodecanoyl-[acyl-carrier protein] + Malonyl-[acyl-carrier protein] <=> 3-Oxotetradecanoyl-[acp] + CO2 + Acyl-carrier protein (R04726, EC 2.3.1.179). Catalysed by 3-oxoacyl-[acyl-carrier-protein] synthase II: KASI, FAB1, 105640881, 105645646.
22) 3-Oxotetradecanoyl-[acp] => (3R)-3-Hydroxytetradecanoyl-[acyl-carrier protein]. (3R)-3-Hydroxytetradecanoyl-[acyl-carrier protein] + NADP+ <=> 3-Oxotetradecanoyl-[acp] + NADPH + H+ (R04566, EC 1.1.1.100). Catalysed by 3-oxoacyl-[acyl-carrier protein] reductase: 105632642, 105632643, 105640730, 105644771, 105650403.
23) (3R)-3-Hydroxytetradecanoyl-[acyl-carrier protein] => trans-Tetradec-2-enoyl-[acp]. (3R)-3-Hydroxytetradecanoyl-[acyl-carrier protein] <=> trans-Tetradec-2-enoyl-[acp] + H2O (R04568, EC 4.2.1.59). Catalysed by 3-hydroxyacyl-[acyl-carrier-protein] dehydratase: 105645386.
24) trans-Tetradec-2-enoyl-[acp] => Tetradecanoyl-[acp]. Tetradecanoyl-[acp] + NAD+ <=> trans-Tetradec-2-enoyl-[acp] + NADH + H+ (R04966, EC 1.3.1.9). Catalysed by enoyl-[acyl-carrier protein] reductase I: 105634472, 105646511. Alternatively: Tetradecanoyl-[acp] + NADP+ <=> trans-Tetradec-2-enoyl-[acp] + NADPH + H+ (R04967, EC 1.3.1.10, 1.3.1.-). Catalysed by enoyl-[acyl-carrier protein] reductase I: 105634472, 105646511; mitochondrial enoyl-[acyl-carrier protein] reductase / trans-2-enoyl-CoA reductase: 105628169.
25) Tetradecanoyl-[acp] + Malonyl-[acyl-carrier protein] => 3-Oxohexadecanoyl-[acp]. Tetradecanoyl-[acp] + Malonyl-[acyl-carrier protein] <=> 3-Oxohexadecanoyl-[acp] + CO2 + Acyl-carrier protein (R04968, EC 2.3.1.179). Catalysed by 3-oxoacyl-[acyl-carrier-protein] synthase II: KASI, FAB1, 105640881, 105645646.
26) 3-Oxohexadecanoyl-[acp] => (3R)-3-Hydroxypalmitoyl-[acyl-carrier protein]. (3R)-3-Hydroxypalmitoyl-[acyl-carrier protein] + NADP+ <=> 3-Oxohexadecanoyl-[acp] + NADPH + H+ (R04543, EC 1.1.1.100). Catalysed by 3-oxoacyl-[acyl-carrier protein] reductase: 105632642, 105632643, 105640730, 105644771, 105650403.
27) (3R)-3-Hydroxypalmitoyl-[acyl-carrier protein] => trans-Hexadec-2-enoyl-[acp]. (3R)-3-Hydroxypalmitoyl-[acyl-carrier protein] <=> trans-Hexadec-2-enoyl-[acp] + H2O (R04544, EC 4.2.1.59). Catalysed by 3-hydroxyacyl-[acyl-carrier-protein] dehydratase: 105645386.
28) trans-Hexadec-2-enoyl-[acp] => Hexadecanoyl-[acp]. Hexadecanoyl-[acp] + NAD+ <=> trans-Hexadec-2-enoyl-[acp] + NADH + H+ (R04969, EC 1.3.1.9). Catalysed by enoyl-[acyl-carrier protein] reductase I: 105634472, 105646511. Alternatively: Hexadecanoyl-[acp] + NADP+ <=> trans-Hexadec-2-enoyl-[acp] + NADPH + H+ (R04970, EC 1.3.1.10, 1.3.1.-). Catalysed by enoyl-[acyl-carrier protein] reductase I: 105634472, 105646511; mitochondrial enoyl-[acyl-carrier protein] reductase / trans-2-enoyl-CoA reductase: 105628169.

[beta-Oxidation (module M00087, complete in this genome)]
1) Palmitoyl-CoA => trans-Hexadec-2-enoyl-CoA. Palmitoyl-CoA + FAD <=> trans-Hexadec-2-enoyl-CoA + FADH2 (R01279, EC 1.3.3.6, 1.3.8.7). Catalysed by acyl-CoA oxidase: 105632296, ACX4 (105646577), ACX2 (105650786); acyl-CoA dehydrogenase: IBR3 (105643467).
2) trans-Hexadec-2-enoyl-CoA <=> (S)-3-Hydroxyhexadecanoyl-CoA. (S)-3-Hydroxyhexadecanoyl-CoA <=> trans-Hexadec-2-enoyl-CoA + H2O (R04738, EC 4.2.1.17). Catalysed by enoyl-CoA hydratase: 105636694, ECHIA (105643530); enoyl-CoA hydratase/3-hydroxyacyl-CoA dehydrogenase: AIM1 (105637741), MFP2 (105643451).
3) (S)-3-Hydroxyhexadecanoyl-CoA <=> 3-Oxopalmitoyl-CoA. (S)-3-Hydroxyhexadecanoyl-CoA + NAD+ <=> 3-Oxopalmitoyl-CoA + NADH + H+ (R04737, EC 1.1.1.211, 1.1.1.35). Catalysed by enoyl-CoA hydratase/3-hydroxyacyl-CoA dehydrogenase: AIM1, MFP2.
4) 3-Oxopalmitoyl-CoA <=> Tetradecanoyl-CoA + Acetyl-CoA. Tetradecanoyl-CoA + Acetyl-CoA <=> CoA + 3-Oxopalmitoyl-CoA (R03991, EC 2.3.1.16). Catalysed by acetyl-CoA acyltransferase 1: 105644420, 105650375.
5) Tetradecanoyl-CoA => trans-Tetradec-2-enoyl-CoA. Tetradecanoyl-CoA + FAD <=> trans-Tetradec-2-enoyl-CoA + FADH2 (R03990, EC 1.3.3.6, 1.3.8.7). Catalysed by acyl-CoA oxidase: 105632296, ACX4, ACX2; acyl-CoA dehydrogenase: IBR3.
6) trans-Tetradec-2-enoyl-CoA <=> (S)-3-Hydroxytetradecanoyl-CoA. (S)-3-Hydroxytetradecanoyl-CoA <=> trans-Tetradec-2-enoyl-CoA + H2O (R04740, EC 4.2.1.17). Catalysed by enoyl-CoA hydratase: 105636694, ECHIA; enoyl-CoA hydratase/3-hydroxyacyl-CoA dehydrogenase: AIM1, MFP2.
7) (S)-3-Hydroxytetradecanoyl-CoA <=> 3-Oxotetradecanoyl-CoA. (S)-3-Hydroxytetradecanoyl-CoA + NAD+ <=> 3-Oxotetradecanoyl-CoA + NADH (R04739, EC 1.1.1.211, 1.1.1.35). Catalysed by enoyl-CoA hydratase/3-hydroxyacyl-CoA dehydrogenase: AIM1, MFP2.
8) 3-Oxotetradecanoyl-CoA <=> Lauroyl-CoA + Acetyl-CoA. Lauroyl-CoA + Acetyl-CoA <=> CoA + 3-Oxotetradecanoyl-CoA (R03858, EC 2.3.1.16). Catalysed by acetyl-CoA acyltransferase 1: 105644420, 105650375.
9) Lauroyl-CoA => 2-trans-Dodecenoyl-CoA. Lauroyl-CoA + FAD <=> 2-trans-Dodecenoyl-CoA + FADH2 (R03857, EC 1.3.3.6, 1.3.8.7). Catalysed by acyl-CoA oxidase: 105632296, ACX4, ACX2; acyl-CoA dehydrogenase: IBR3.
10) 2-trans-Dodecenoyl-CoA <=> (S)-3-Hydroxydodecanoyl-CoA. (S)-3-Hydroxydodecanoyl-CoA <=> 2-trans-Dodecenoyl-CoA + H2O (R04170, EC 4.2.1.17). Catalysed by enoyl-CoA hydratase: 105636694, ECHIA; enoyl-CoA hydratase/3-hydroxyacyl-CoA dehydrogenase: AIM1, MFP2.
11) (S)-3-Hydroxydodecanoyl-CoA <=> 3-Oxododecanoyl-CoA. (S)-3-Hydroxydodecanoyl-CoA + NAD+ <=> 3-Oxododecanoyl-CoA + NADH + H+ (R04741, EC 1.1.1.211, 1.1.1.35). Catalysed by enoyl-CoA hydratase/3-hydroxyacyl-CoA dehydrogenase: AIM1, MFP2.
12) 3-Oxododecanoyl-CoA <=> Decanoyl-CoA + Acetyl-CoA. Decanoyl-CoA + Acetyl-CoA <=> CoA + 3-Oxododecanoyl-CoA (R04742, EC 2.3.1.16). Catalysed by acetyl-CoA acyltransferase 1: 105644420, 105650375.
13) Decanoyl-CoA => trans-Dec-2-enoyl-CoA. Decanoyl-CoA + FAD <=> trans-Dec-2-enoyl-CoA + FADH2 (R04754, EC 1.3.3.6, 1.3.8.7). Catalysed by acyl-CoA oxidase: 105632296, ACX4, ACX2; acyl-CoA dehydrogenase: IBR3.
14) trans-Dec-2-enoyl-CoA <=> (S)-Hydroxydecanoyl-CoA. (S)-Hydroxydecanoyl-CoA <=> trans-Dec-2-enoyl-CoA + H2O (R04744, EC 4.2.1.17). Catalysed by enoyl-CoA hydratase: 105636694, ECHIA; enoyl-CoA hydratase/3-hydroxyacyl-CoA dehydrogenase: AIM1, MFP2.
15) (S)-Hydroxydecanoyl-CoA <=> 3-Oxodecanoyl-CoA. (S)-Hydroxydecanoyl-CoA + NAD+ <=> 3-Oxodecanoyl-CoA + NADH + H+ (R04743, EC 1.1.1.211, 1.1.1.35). Catalysed by enoyl-CoA hydratase/3-hydroxyacyl-CoA dehydrogenase: AIM1, MFP2.
16) 3-Oxodecanoyl-CoA <=> Octanoyl-CoA + Acetyl-CoA. Octanoyl-CoA + Acetyl-CoA <=> CoA + 3-Oxodecanoyl-CoA (R03778, EC 2.3.1.16). Catalysed by acetyl-CoA acyltransferase 1: 105644420, 105650375.
17) Octanoyl-CoA => trans-Oct-2-enoyl-CoA. Octanoyl-CoA + FAD <=> trans-Oct-2-enoyl-CoA + FADH2 (R03777, EC 1.3.3.6, 1.3.8.7). Catalysed by acyl-CoA oxidase: 105632296, ACX4, ACX2; acyl-CoA dehydrogenase: IBR3.
18) trans-Oct-2-enoyl-CoA <=> (S)-3-Hydroxyoctanoyl-CoA. (S)-3-Hydroxyoctanoyl-CoA <=> trans-Oct-2-enoyl-CoA + H2O (R04746, EC 4.2.1.17). Catalysed by enoyl-CoA hydratase: 105636694, ECHIA; enoyl-CoA hydratase/3-hydroxyacyl-CoA dehydrogenase: AIM1, MFP2.
19) (S)-3-Hydroxyoctanoyl-CoA <=> 3-Oxooctanoyl-CoA. (S)-3-Hydroxyoctanoyl-CoA + NAD+ <=> 3-Oxooctanoyl-CoA + NADH + H+ (R04745, EC 1.1.1.211, 1.1.1.35). Catalysed by enoyl-CoA hydratase/3-hydroxyacyl-CoA dehydrogenase: AIM1, MFP2.
20) 3-Oxooctanoyl-CoA <=> Hexanoyl-CoA + Acetyl-CoA. Hexanoyl-CoA + Acetyl-CoA <=> CoA + 3-Oxooctanoyl-CoA (R04747, EC 2.3.1.16). Catalysed by acetyl-CoA acyltransferase 1: 105644420, 105650375.
21) Hexanoyl-CoA => trans-Hex-2-enoyl-CoA. Hexanoyl-CoA + FAD <=> trans-Hex-2-enoyl-CoA + FADH2 (R04751, EC 1.3.3.6, 1.3.8.7). Catalysed by acyl-CoA oxidase: 105632296, ACX4, ACX2; acyl-CoA dehydrogenase: IBR3.
22) trans-Hex-2-enoyl-CoA <=> (S)-Hydroxyhexanoyl-CoA. (S)-Hydroxyhexanoyl-CoA <=> trans-Hex-2-enoyl-CoA + H2O (R04749, EC 4.2.1.17). Catalysed by enoyl-CoA hydratase: 105636694, ECHIA; enoyl-CoA hydratase/3-hydroxyacyl-CoA dehydrogenase: AIM1, MFP2.
23) (S)-Hydroxyhexanoyl-CoA <=> 3-Oxohexanoyl-CoA. (S)-Hydroxyhexanoyl-CoA + NAD+ <=> 3-Oxohexanoyl-CoA + NADH + H+ (R04748, EC 1.1.1.211, 1.1.1.35). Catalysed by enoyl-CoA hydratase/3-hydroxyacyl-CoA dehydrogenase: AIM1, MFP2.
24) 3-Oxohexanoyl-CoA <=> Butanoyl-CoA + Acetyl-CoA. Acetyl-CoA + Butanoyl-CoA <=> CoA + 3-Oxohexanoyl-CoA (R01177, EC 2.3.1.16, 2.3.1.9). Catalysed by acetyl-CoA C-acetyltransferase: AACT1 (105636201); acetyl-CoA acyltransferase 1: 105644420, 105650375.
25) Butanoyl-CoA <=> Crotonoyl-CoA. Butanoyl-CoA + FAD <=> FADH2 + Crotonoyl-CoA (R01175, EC 1.3.3.6, 1.3.8.7). Catalysed by acyl-CoA oxidase: 105632296, ACX4, ACX2; acyl-CoA dehydrogenase: IBR3.
26) Crotonoyl-CoA <=> (S)-3-Hydroxybutanoyl-CoA. (S)-3-Hydroxybutanoyl-CoA <=> Crotonoyl-CoA + H2O (R03026, EC 4.2.1.17). Catalysed by enoyl-CoA hydratase: 105636694, ECHIA; enoyl-CoA hydratase/3-hydroxyacyl-CoA dehydrogenase: AIM1, MFP2.
27) (S)-3-Hydroxybutanoyl-CoA <=> Acetoacetyl-CoA. (S)-3-Hydroxybutanoyl-CoA + NAD+ <=> Acetoacetyl-CoA + NADH + H+ (R01975, EC 1.1.1.35). Catalysed by enoyl-CoA hydratase/3-hydroxyacyl-CoA dehydrogenase: AIM1, MFP2.
28) Acetoacetyl-CoA <=> Acetyl-CoA. 2 Acetyl-CoA <=> CoA + Acetoacetyl-CoA (R00238, EC 2.3.1.16, 2.3.1.9). Catalysed by acetyl-CoA C-acetyltransferase: AACT1; acetyl-CoA acyltransferase 1: 105644420, 105650375.

[Fatty acid biosynthesis, initiation (module M00082, complete in this genome)]
1) Acetyl-CoA => Malonyl-CoA. ATP + Acetyl-CoA + HCO3- <=> ADP + Orthophosphate + Malonyl-CoA (R00742, EC 6.4.1.2). Catalysed by acetyl-CoA carboxylase, biotin carboxylase subunit: CAC2 (105643965); acetyl-CoA carboxylase carboxyl transferase subunit alpha: 105643014, CAC3 (105646643); acetyl-CoA carboxylase carboxyl transferase subunit beta: accD (7564871); acetyl-CoA carboxylase biotin carboxyl carrier protein: BCCP2 (105644147), CAC1 (105644890); acetyl-CoA carboxylase / biotin carboxylase 1: 105638840.
2) Malonyl-CoA => Malonyl-[acyl-carrier protein]. Malonyl-CoA + Acyl-carrier protein <=> CoA + Malonyl-[acyl-carrier protein] (R01626, EC 2.3.1.39). Catalysed by [acyl-carrier-protein] S-malonyltransferase: EMB3147 (105639234).
3) From the substrate of step 1: Acetyl-CoA => Acetyl-[acyl-carrier protein]. Reaction R01624. No gene is listed for this step.
4) Acetyl-[acyl-carrier protein] + Malonyl-[acyl-carrier protein] => Acetoacetyl-[acp]. Reaction R04355 (KASI, FAB1, 105640881, 105645646), as in step 1 of module M00083.
  Alternative to steps 3-4: Acetyl-CoA + Malonyl-[acyl-carrier protein] => Acetoacetyl-[acp]. Acetyl-CoA + Malonyl-[acyl-carrier protein] <=> Acetoacetyl-[acp] + CoA + CO2 (R10707, EC 2.3.1.180). Catalysed by 3-oxoacyl-[acyl-carrier-protein] synthase III: 105645991.

[beta-Oxidation, peroxisome, VLCFA (module M00861, partly present)]
1) (6Z,9Z,12Z,15Z,18Z,21Z)-Tetracosahexaenoyl-CoA => (2E,6Z,9Z,12Z,15Z,18Z,21Z)-Tetracosaheptaenoyl-CoA. (6Z,9Z,12Z,15Z,18Z,21Z)-Tetracosahexaenoyl-CoA + Oxygen <=> (2E,6Z,9Z,12Z,15Z,18Z,21Z)-Tetracosaheptaenoyl-CoA + Hydrogen peroxide (R07934, EC 1.3.3.6). Catalysed by acyl-CoA oxidase: 105632296, ACX4, ACX2.
2) (2E,6Z,9Z,12Z,15Z,18Z,21Z)-Tetracosaheptaenoyl-CoA => (3R,6Z,9Z,12Z,15Z,18Z,21Z)-3-Hydroxytetracosahexaenoyl-CoA. Reaction R07935. No gene is listed for this step.
3) (3R,6Z,9Z,12Z,15Z,18Z,21Z)-3-Hydroxytetracosahexaenoyl-CoA => (6Z,9Z,12Z,15Z,18Z,21Z)-3-Oxotetracosahexaenoyl-CoA. Reaction R07936. No gene is listed for this step.
4) (6Z,9Z,12Z,15Z,18Z,21Z)-3-Oxotetracosahexaenoyl-CoA => (4Z,7Z,10Z,13Z,16Z,19Z)-Docosahexaenoyl-CoA. (4Z,7Z,10Z,13Z,16Z,19Z)-Docosahexaenoyl-CoA + Acetyl-CoA <=> CoA + (6Z,9Z,12Z,15Z,18Z,21Z)-3-Oxotetracosahexaenoyl-CoA (R07937, EC 2.3.1.16). Catalysed by acetyl-CoA acyltransferase 1: 105644420, 105650375.
5) New starting compound: (6Z,9Z,12Z,15Z,18Z)-Tetracosapentaenoyl-CoA => (2E,6Z,9Z,12Z,15Z,18Z)-Tetracosahexaenoyl-CoA. (6Z,9Z,12Z,15Z,18Z)-Tetracosapentaenoyl-CoA + Oxygen <=> (2E,6Z,9Z,12Z,15Z,18Z)-Tetracosahexaenoyl-CoA + Hydrogen peroxide (R07950, EC 1.3.3.6). Catalysed by acyl-CoA oxidase: 105632296, ACX4, ACX2.
6) (2E,6Z,9Z,12Z,15Z,18Z)-Tetracosahexaenoyl-CoA => (3R,6Z,9Z,12Z,15Z,18Z)-3-Hydroxytetracosapentaenoyl-CoA. Reaction R07951. No gene is listed for this step.
7) (3R,6Z,9Z,12Z,15Z,18Z)-3-Hydroxytetracosapentaenoyl-CoA => (6Z,9Z,12Z,15Z,18Z)-3-Oxotetracosapentaenoyl-CoA. Reaction R07952. No gene is listed for this step.
8) (6Z,9Z,12Z,15Z,18Z)-3-Oxotetracosapentaenoyl-CoA => (4Z,7Z,10Z,13Z,16Z)-Docosapentaenoyl-CoA. (4Z,7Z,10Z,13Z,16Z)-Docosapentaenoyl-CoA + Acetyl-CoA <=> CoA + (6Z,9Z,12Z,15Z,18Z)-3-Oxotetracosapentaenoyl-CoA (R07953, EC 2.3.1.16). Catalysed by acetyl-CoA acyltransferase 1: 105644420, 105650375.

[Further reactions]
  trans-Hex-2-enoyl-CoA => Hexanoyl-CoA. trans-Hex-2-enoyl-CoA + NADPH + H+ <=> Hexanoyl-CoA + NADP+ (R06985, EC 1.3.1.38). Catalysed by mitochondrial enoyl-[acyl-carrier protein] reductase / trans-2-enoyl-CoA reductase: 105628169.
  trans-Oct-2-enoyl-CoA => Octanoyl-CoA. Octanoyl-CoA + NADP+ <=> trans-Oct-2-enoyl-CoA + NADPH + H+ (R03776, EC 1.3.1.38). Catalysed by mitochondrial enoyl-[acyl-carrier protein] reductase / trans-2-enoyl-CoA reductase: 105628169.
  trans-Dec-2-enoyl-CoA => Decanoyl-CoA. Decanoyl-CoA + NADP+ <=> trans-Dec-2-enoyl-CoA + NADPH + H+ (R04753, EC 1.3.1.38). Catalysed by mitochondrial enoyl-[acyl-carrier protein] reductase / trans-2-enoyl-CoA reductase: 105628169.
  2-trans-Dodecenoyl-CoA => Lauroyl-CoA. Lauroyl-CoA + NADP+ <=> 2-trans-Dodecenoyl-CoA + NADPH + H+ (R03856, EC 1.3.1.38). Catalysed by mitochondrial enoyl-[acyl-carrier protein] reductase / trans-2-enoyl-CoA reductase: 105628169.
  trans-Tetradec-2-enoyl-CoA => Tetradecanoyl-CoA. Tetradecanoyl-CoA + NADP+ <=> trans-Tetradec-2-enoyl-CoA + NADPH + H+ (R03989, EC 1.3.1.38). Catalysed by mitochondrial enoyl-[acyl-carrier protein] reductase / trans-2-enoyl-CoA reductase: 105628169.
  trans-Hexadec-2-enoyl-CoA => Palmitoyl-CoA. Palmitoyl-CoA + NADP+ <=> trans-Hexadec-2-enoyl-CoA + NADPH + H+ (R01278, EC 1.3.1.38). Catalysed by mitochondrial enoyl-[acyl-carrier protein] reductase / trans-2-enoyl-CoA reductase: 105628169.
  Hexadecanoic acid => Palmitoyl-CoA. ATP + Hexadecanoic acid + CoA <=> AMP + Palmitoyl-CoA + Diphosphate (R01280, EC 6.2.1.3). Catalysed by long-chain-fatty-acid---CoA ligase: LACS2 (105631770), 105632205, LACS9 (105638933), 105639118, LACS8 (105641541), 105642647, 105645675, 105645676, LACS7 (105647541).
  Hexadecanoyl-[acp] => Hexadecanoic acid. Hexadecanoyl-[acp] + H2O <=> Acyl-carrier protein + Hexadecanoic acid (R01706, EC 3.1.2.14). Catalysed by fatty acyl-ACP thioesterase B: FAT-L2 (105634942), FAT-L3 (105634943), FATB (105639285).
  Hexadecanoyl-[acp] => 3-Oxostearoyl-[acp]. Hexadecanoyl-[acp] + Malonyl-[acyl-carrier protein] <=> 3-Oxostearoyl-[acp] + Acyl-carrier protein + CO2 (R07762, EC 2.3.1.179). Catalysed by 3-oxoacyl-[acyl-carrier-protein] synthase II: KASI, FAB1, 105640881, 105645646.
  3-Oxostearoyl-[acp] => (3R)-3-Hydroxyoctadecanoyl-[acyl-carrier protein]. 3-Oxostearoyl-[acp] + NADPH + H+ <=> (3R)-3-Hydroxyoctadecanoyl-[acyl-carrier protein] + NADP+ (R07763, EC 1.1.1.100). Catalysed by 3-oxoacyl-[acyl-carrier protein] reductase: 105632642, 105632643, 105640730, 105644771, 105650403.
  (3R)-3-Hydroxyoctadecanoyl-[acyl-carrier protein] => (2E)-Octadecenoyl-[acp]. (3R)-3-Hydroxyoctadecanoyl-[acyl-carrier protein] <=> (2E)-Octadecenoyl-[acp] + H2O (R07764, EC 2.3.1.-, 4.2.1.-). Catalysed by 3-hydroxyacyl-[acyl-carrier-protein] dehydratase: 105645386.
  (2E)-Octadecenoyl-[acp] => Octadecanoyl-[acyl-carrier protein]. (2E)-Octadecenoyl-[acp] + NADH + H+ <=> Octadecanoyl-[acyl-carrier protein] + NAD+ (R07765, EC 1.3.1.9). Catalysed by enoyl-[acyl-carrier protein] reductase I: 105634472, 105646511.
  Links Octadecanoyl-[acyl-carrier protein] and Oleoyl-[acyl-carrier protein]. Octadecanoyl-[acyl-carrier protein] + 2 Reduced ferredoxin + Oxygen + 2 H+ <=> Oleoyl-[acyl-carrier protein] + 2 Oxidized ferredoxin + 2 H2O (R03370, EC 1.14.19.2). Catalysed by acyl-[acyl-carrier protein] desaturase: SSI2 (105628257), FTM1 (105629158), 105644924, SAD (105644925).
  Palmitoyl-CoA => Hexadecanoic acid. Palmitoyl-CoA + H2O <=> CoA + Hexadecanoic acid (R01274, EC 3.1.2.22). Catalysed by palmitoyl-protein thioesterase: 105632309, 105643191.
  3-Oxostearoyl-CoA => 3-Hydroxyoctadecanoyl-CoA. 3-Oxostearoyl-CoA + NADPH + H+ <=> 3-Hydroxyoctadecanoyl-CoA + NADP+ (R07759, EC 1.1.1.330). Catalysed by 17beta-estradiol 17-dehydrogenase / very-long-chain 3-oxoacyl-CoA reductase: KCR2 (105644725).
  3-Hydroxyoctadecanoyl-CoA => (2E)-Octadecenoyl-CoA. 3-Hydroxyoctadecanoyl-CoA <=> (2E)-Octadecenoyl-CoA + H2O (R07760, EC 4.2.1.134). Catalysed by very-long-chain (3R)-3-hydroxyacyl-CoA dehydratase: 105628210, PAS2 (105641681).
  (2E)-Octadecenoyl-CoA => Stearoyl-CoA. (2E)-Octadecenoyl-CoA + NADPH + H+ <=> Stearoyl-CoA + NADP+ (R07761, EC 1.3.1.93). Catalysed by very-long-chain enoyl-CoA reductase: CER10 (105647736).
  Links Oleoyl-CoA and Linoleoyl-CoA. Oleoyl-CoA + 2 Ferrocytochrome b5 + Oxygen + 2 H+ <=> Linoleoyl-CoA + 2 Ferricytochrome b5 + 2 H2O (R11043, EC 1.14.19.6). Catalysed by omega-6 fatty acid desaturase / acyl-lipid omega-6 desaturase (Delta-12 desaturase): FAD2 (105646514), 105650891.
  Malonate => Malonyl-CoA. ATP + Malonate + CoA <=> AMP + Diphosphate + Malonyl-CoA (R12300, EC 6.2.1.76, 6.2.1.-). Catalysed by malonyl-CoA/methylmalonyl-CoA synthetase: AAE13 (105635019).

[Modules complete in this genome]
  beta-Oxidation, acyl-CoA synthesis (M00086)
  Fatty acid elongation in endoplasmic reticulum (M00415)
  Fatty acid biosynthesis, initiation (M00082)
  Fatty acid biosynthesis, elongation (M00083)
  beta-Oxidation (M00087)
